One subsystem of Path2Models BMID000000141845, a genome-scale metabolic model of Chloracidobacterium thermophilum (strain B): 10 reactions and 3 genes.
The model assigns no subsystems; reactions are grouped by the KEGG pathway of their KEGG reaction, so a group may be only a fragment of its pathway. Arrows are two-way because the pipeline did not curate directions.

reaction | equation | compartment | EC | gene rule | PMID
4-carboxymethylenebut-2-en-4-olide lactonohydrolase | H2O + trans-dienelactone <-> H(+) + maleylacetate | intracellular | 3.1.1.45 | Cabther_A1261 or Cabther_B0114 | -
4-Carboxymethylenebut-2-en-4-olide lactonohydrolase | H2O + 4-carboxylatomethylenebut-2-en-4-olide <-> H(+) + maleylacetate | intracellular | 3.1.1.45 | Cabther_A1261 or Cabther_B0114 | -
1,3,4,6-tetrachloro-1,4-cyclohexadiene chlorohydrolase | H2O + (3R,6R)-1,3,4,6-tetrachlorocyclohexa-1,4-diene <-> H(+) + 2,4,5-trichlorocyclohexa-2,5-dien-1-ol + Cl(-) | intracellular | 3.8.1.5 | Cabther_A0951 | -
R05370 | H2O + 2,4,5-trichlorocyclohexa-2,5-dien-1-ol <-> H(+) + Cl(-) + 2,5-dichloro-2,5-cyclohexadiene-1,4-diol | intracellular | 3.8.1.5 | Cabther_A0951 | -
beta-hexachlorocyclohexane halidohydrolase | H2O + beta-hexachlorocyclohexane <-> H(+) + Cl(-) + beta-2,3,4,5,6-Pentachlorocyclohexanol | intracellular | 3.8.1.5 | Cabther_A0951 | -
beta-2,3,4,5,6-Pentachlorocyclohexanol halidohydrolase | H2O + beta-2,3,4,5,6-Pentachlorocyclohexanol <-> H(+) + Cl(-) + beta-2,3,5,6-Tetrachloro-1,4-cyclohexanediol | intracellular | 3.8.1.5 | Cabther_A0951 | -
4-carboxymethylenebut-2-en-4-olide lactonohydrolase | H2O + 2,5-dichloro-trans-dienelactone <-> H(+) + 2,5-dichloro-4-oxohex-2-enedioate(2-) | intracellular | 3.1.1.45 | Cabther_A1261 or Cabther_B0114 | -
R05511 | H2O + cis-2-chloro-4-carboxylatomethylenebut-2-en-1,4-olide <-> H(+) + 2-chloromaleylacetate | intracellular | 3.1.1.45 | Cabther_A1261 or Cabther_B0114 | -
Protoanemonin lactonohydrolase | H2O + protoanemonin <-> H(+) + cis-Acetylacrylate | intracellular | 3.1.1.45 | Cabther_A1261 or Cabther_B0114 | -
2,3,5-trichlorodienelactone lactonohydrolase | H2O + 2,3,5-Trichlorodienelactone <-> H(+) + 2,3,5-trichloromaleylacetic acid | intracellular | 3.1.1.45 | Cabther_A1261 or Cabther_B0114 | -

Subsystem: Chlorocyclohexane and chlorobenzene degradation